One subsystem of Microcystis_aeruginosa_PCC_9808_net_KBase_model (jackmeersman/ComputationalBiologyResearch), a genome-scale metabolic model of Microcystis aeruginosa PCC 9808: 6 reactions and 9 genes.
The model file names no subsystems; reactions are grouped by the subsystem or pathway that their identifiers have in BiGG, VMH, KEGG or MetaCyc, so a group may be only a fragment of its pathway.

reaction | equation | compartment | EC | gene rule | PMID
D-Fructose 1-phosphate D-glyceraldehyde-3-phosphate-lyase | D-fructose-1-phosphate <=> Glycerone-phosphate + D-Glyceraldehyde | cytosol_0 | 4.1.2.13 | kb|g.24955.CDS.4370 | -
L-Rhamnulose-1-phosphate lactaldehyde-lyase | L-Rhamnulose 1-phosphate <=> Glycerone-phosphate + L-Lactaldehyde | cytosol_0 | 4.1.2.19 | kb|g.24955.CDS.1490 | -
D-Mannose 6-phosphate 1,6-phosphomutase | D-mannose-6-phosphate <=> D-Mannose1-phosphate | cytosol_0 | 5.4.2.8 | kb|g.24955.CDS.4261 or kb|g.24955.CDS.4498 or kb|g.24955.CDS.2700 or kb|g.24955.CDS.284 | -
GTP:alpha-D-mannose-1-phosphate guanylyltransferase | GTP + D-Mannose1-phosphate <=> PPi + GDP-mannose | cytosol_0 | 2.7.7.13 | ((kb|g.24955.CDS.4267 or kb|g.24955.CDS.284)) or ((kb|g.24955.CDS.4267 or kb|g.24955.CDS.284)) | -
GDP mannose 4 6 hydro lyase GDP 4 dehydro 6 deoxy D mannose forming | GDP-mannose => H2O + GDP-4-dehydro-D-rhamnose | cytosol_0 | 4.2.1.47 | kb|g.24955.CDS.1314 | -
GDP:D-mannose-1-phosphate guanylyltransferase | GDP + D-Mannose1-phosphate <=> Phosphate + GDP-mannose | cytosol_0 | 2.7.7.22 | ((kb|g.24955.CDS.3780)) or ((kb|g.24955.CDS.3780)) | -

Genes: kb|g.24955.CDS.1314, kb|g.24955.CDS.4267, kb|g.24955.CDS.284, kb|g.24955.CDS.4370, kb|g.24955.CDS.3780, kb|g.24955.CDS.1490, kb|g.24955.CDS.4261, kb|g.24955.CDS.4498, kb|g.24955.CDS.2700

Subsystem: Fructose and mannose metabolism